# Microbial metabolism in diverse environments - Cupriavidus gilardii (part 1 of 2)
KEGG pathway cgd01120
Organism: Cupriavidus gilardii (Prokaryotes > Bacteria > Betaproteobacteria > Cupriavidus)
Derived from the reference map by orthology, which does not show that the pathway is active here.
Class: Pathway map

Methylcitrate cycle (module M00982, complete in this genome)
(1) Oxaloacetate + Propanoyl-CoA <=> 2-Methylcitrate. 2-Methylcitrate + CoA <=> Propanoyl-CoA + Oxaloacetate + H2O (R00931, EC 2.3.3.5). Catalysed by 2-methylcitrate synthase: prpC (CR3_1237).
(2) 2-Methylcitrate <=> 2-Methyl-trans-aconitate. 2-Methylcitrate <=> 2-Methyl-trans-aconitate + H2O (R11263, EC 4.2.1.117). Catalysed by 2-methylcitrate dehydratase (2-methyl-trans-aconitate forming): acnA (CR3_1236).
(3) 2-Methyl-trans-aconitate <=> (Z)-But-2-ene-1,2,3-tricarboxylate (R11264, EC 5.3.3.-). Catalysed by 2-methylaconitate isomerase: CR3_1235.
  Alternative to steps 2-3: 2-Methylcitrate <=> (Z)-But-2-ene-1,2,3-tricarboxylate. 2-Methylcitrate <=> (Z)-But-2-ene-1,2,3-tricarboxylate + H2O (R04424, EC 4.2.1.79). Catalysed by 2-methylcitrate dehydratase: prpD (CR3_1911).
(4) (Z)-But-2-ene-1,2,3-tricarboxylate <=> (2S,3R)-3-Hydroxybutane-1,2,3-tricarboxylate. (2S,3R)-3-Hydroxybutane-1,2,3-tricarboxylate <=> (Z)-But-2-ene-1,2,3-tricarboxylate + H2O (R04425, EC 4.2.1.99). Catalysed by aconitate hydratase A / 2-methylisocitrate dehydratase: acnA (CR3_1912).
(5) (2S,3R)-3-Hydroxybutane-1,2,3-tricarboxylate <=> Succinate. (2S,3R)-3-Hydroxybutane-1,2,3-tricarboxylate <=> Pyruvate + Succinate (R00409, EC 4.1.3.30). Catalysed by isocitrate/methylisocitrate lyase: CR3_1122.
(6) Succinate <=> Fumarate. Quinone + Succinate <=> Hydroquinone + Fumarate (R02164, EC 1.3.5.1). Catalysed by succinate dehydrogenase flavoprotein subunit: sdhA (CR3_1905); succinate dehydrogenase iron-sulfur subunit: sdhB (CR3_1904); succinate dehydrogenase cytochrome b subunit: sdhC (CR3_1907); succinate dehydrogenase membrane anchor subunit: sdhD (CR3_1906).
(7) Fumarate <=> (S)-Malate. (S)-Malate <=> Fumarate + H2O (R01082, EC 4.2.1.2). Catalysed by fumarate hydratase, class I: fumB (CR3_1827); fumarate hydratase, class II: CR3_4397, CR3_4550.
(8) (S)-Malate <=> Oxaloacetate. (S)-Malate + NAD+ <=> Oxaloacetate + NADH + H+ (R00342, EC 1.1.1.37). Catalysed by malate dehydrogenase: mdh (CR3_1909).

Nicotinate degradation, nicotinate => fumarate (module M00622, complete in this genome)
(1) Nicotinate <=> 6-Hydroxynicotinate. Nicotinate + H2O + 2 Ferricytochrome <=> 6-Hydroxynicotinate + 2 Ferrocytochrome + 2 H+ (R09473, EC 1.17.2.1). Catalysed by nicotinate dehydrogenase subunit A: nicA (CR3_3011); nicotinate dehydrogenase subunit B: coxL (CR3_3004).
(2) 6-Hydroxynicotinate <=> 2,5-Dihydroxypyridine. 6-Hydroxynicotinate + NADH + Oxygen + H+ <=> 2,5-Dihydroxypyridine + NAD+ + CO2 + H2O (R08764, EC 1.14.13.114). Catalysed by 6-hydroxynicotinate 3-monooxygenase: nicC (CR3_3010).
(3) 2,5-Dihydroxypyridine <=> N-Formylmaleamic acid. 2,5-Dihydroxypyridine + Oxygen <=> N-Formylmaleamic acid (R09125, EC 1.13.11.9). Catalysed by 2,5-dihydroxypyridine 5,6-dioxygenase: ampS (CR3_0579), ampS (CR3_0803), nicX (CR3_3007).
(4) N-Formylmaleamic acid <=> Maleamate. N-Formylmaleamic acid + H2O <=> Maleamate + Formate (R09126, EC 3.5.1.106). Catalysed by N-formylmaleamate deformylase: nicD (CR3_3008).
(5) Maleamate <=> Maleic acid. Maleic acid + Ammonia <=> Maleamate + H2O (R03540, EC 3.5.1.107). Catalysed by maleamate amidohydrolase: nicF (CR3_3006).
(6) Maleic acid <=> Fumarate (R01087, EC 5.2.1.1). Catalysed by maleate isomerase: nicE (CR3_3009).

Pentose phosphate pathway, non-oxidative phase, fructose-6P => ribose-5P (module M00007, complete in this genome)
(1) D-Fructose 6-phosphate + D-Glyceraldehyde 3-phosphate <=> D-Erythrose 4-phosphate + D-Xylulose 5-phosphate (R01067, EC 2.2.1.1). Catalysed by transketolase: tktB (CR3_2331).
(2) D-Erythrose 4-phosphate + D-Fructose 6-phosphate <=> Sedoheptulose 7-phosphate + D-Glyceraldehyde 3-phosphate. Sedoheptulose 7-phosphate + D-Glyceraldehyde 3-phosphate <=> D-Erythrose 4-phosphate + D-Fructose 6-phosphate (R08575, EC 2.2.1.2). Catalysed by transaldolase: talB (CR3_1682).
(3) Sedoheptulose 7-phosphate + D-Glyceraldehyde 3-phosphate <=> D-Ribose 5-phosphate + D-Xylulose 5-phosphate (R01641, EC 2.2.1.1). Catalysed by transketolase: tktB.
(4) D-Xylulose 5-phosphate <=> D-Ribulose 5-phosphate. D-Ribulose 5-phosphate <=> D-Xylulose 5-phosphate (R01529, EC 5.1.3.1). Catalysed by ribulose-phosphate 3-epimerase: rpe (CR3_2444).
(5) D-Ribulose 5-phosphate <=> D-Ribose 5-phosphate. D-Ribose 5-phosphate <=> D-Ribulose 5-phosphate (R01056, EC 5.3.1.6). Catalysed by ribose 5-phosphate isomerase A: rpiA (CR3_1681).

Entner-Doudoroff pathway, glucose-6P => glyceraldehyde-3P + pyruvate (module M00008, complete in this genome)
(1) beta-D-Glucose 6-phosphate <=> D-Glucono-1,5-lactone 6-phosphate. beta-D-Glucose 6-phosphate + NADP+ <=> D-Glucono-1,5-lactone 6-phosphate + NADPH + H+ (R02736, EC 1.1.1.363, 1.1.1.49). Catalysed by glucose-6-phosphate 1-dehydrogenase: CR3_4558.
(2) D-Glucono-1,5-lactone 6-phosphate <=> 6-Phospho-D-gluconate. D-Glucono-1,5-lactone 6-phosphate + H2O <=> 6-Phospho-D-gluconate (R02035, EC 3.1.1.31). Catalysed by 6-phosphogluconolactonase: pgl (CR3_4557).
(3) 6-Phospho-D-gluconate <=> 2-Dehydro-3-deoxy-6-phospho-D-gluconate. 6-Phospho-D-gluconate <=> 2-Dehydro-3-deoxy-6-phospho-D-gluconate + H2O (R02036, EC 4.2.1.12). Catalysed by phosphogluconate dehydratase: edd (CR3_4559).
(4) 2-Dehydro-3-deoxy-6-phospho-D-gluconate <=> D-Glyceraldehyde 3-phosphate + Pyruvate (R05605, EC 4.1.2.14). Catalysed by 2-dehydro-3-deoxyphosphogluconate aldolase / (4S)-4-hydroxy-2-oxoglutarate aldolase: eda (CR3_3517).

Reductive pentose phosphate cycle (Calvin cycle) (module M00165, partly present)
(1) CO2 + D-Ribulose 1,5-bisphosphate <=> 3-Phospho-D-glycerate. Reaction R00024. No gene is listed for this step.
(2) 3-Phospho-D-glycerate <=> 3-Phospho-D-glyceroyl phosphate. ATP + 3-Phospho-D-glycerate <=> ADP + 3-Phospho-D-glyceroyl phosphate (R01512, EC 2.7.2.3). Catalysed by phosphoglycerate kinase: CR3_2110.
(3) 3-Phospho-D-glyceroyl phosphate <=> D-Glyceraldehyde 3-phosphate. D-Glyceraldehyde 3-phosphate + Orthophosphate + NAD+ <=> 3-Phospho-D-glyceroyl phosphate + NADH + H+ (R01061, EC 1.2.1.12). Catalysed by glyceraldehyde 3-phosphate dehydrogenase (phosphorylating): CR3_2330.
(4) D-Glyceraldehyde 3-phosphate <=> Glycerone phosphate (R01015, EC 5.3.1.1). Catalysed by triosephosphate isomerase (TIM): CR3_0857.
(5) D-Glyceraldehyde 3-phosphate + Glycerone phosphate <=> D-Fructose 1,6-bisphosphate. D-Fructose 1,6-bisphosphate <=> Glycerone phosphate + D-Glyceraldehyde 3-phosphate (R01068, EC 4.1.2.13). Catalysed by fructose-bisphosphate aldolase, class II: fbaA (CR3_2108).
(6) D-Fructose 1,6-bisphosphate <=> D-Fructose 6-phosphate. D-Fructose 1,6-bisphosphate + H2O <=> D-Fructose 6-phosphate + Orthophosphate (R00762, EC 3.1.3.11). Catalysed by fructose-1,6-bisphosphatase I: fbp (CR3_0810).
(7) D-Fructose 6-phosphate + D-Glyceraldehyde 3-phosphate <=> D-Erythrose 4-phosphate + D-Xylulose 5-phosphate. Reaction R01067 (tktB), as in step 1 of module M00007.
(8) D-Erythrose 4-phosphate + Glycerone phosphate <=> Sedoheptulose 1,7-bisphosphate. Sedoheptulose 1,7-bisphosphate <=> Glycerone phosphate + D-Erythrose 4-phosphate (R01829, EC 4.1.2.13). Catalysed by fructose-bisphosphate aldolase, class II: fbaA.
(9) From the product of step 7: D-Erythrose 4-phosphate + D-Fructose 6-phosphate <=> Sedoheptulose 7-phosphate + D-Glyceraldehyde 3-phosphate. Reaction R08575 (talB), as in step 2 of module M00007.
(10) From the product of step 8: Sedoheptulose 1,7-bisphosphate <=> Sedoheptulose 7-phosphate. Reaction R01845. No gene is listed for this step.
(11) Sedoheptulose 7-phosphate + D-Glyceraldehyde 3-phosphate <=> D-Ribose 5-phosphate + D-Xylulose 5-phosphate. Reaction R01641 (tktB), as in step 3 of module M00007.
(12) D-Ribose 5-phosphate <=> D-Ribulose 5-phosphate. Reaction R01056 (rpiA), as in step 5 of module M00007.
(13) From the product of step 11: D-Xylulose 5-phosphate <=> D-Ribulose 5-phosphate. Reaction R01529 (rpe), as in step 4 of module M00007.
(14) D-Ribulose 5-phosphate <=> D-Ribulose 1,5-bisphosphate. Reaction R01523. No gene is listed for this step.

Pentose phosphate pathway (Pentose phosphate cycle) (module M00004, partly present)
(1) beta-D-Glucose 6-phosphate <=> D-Glucono-1,5-lactone 6-phosphate. Reaction R02736 (CR3_4558), as in step 1 of module M00008. Alternatively: beta-D-Glucose 6-phosphate + NAD+ <=> D-Glucono-1,5-lactone 6-phosphate + NADH + H+ (R10907, EC 1.1.1.363). Catalysed by glucose-6-phosphate 1-dehydrogenase: CR3_4558.
(2) D-Glucono-1,5-lactone 6-phosphate <=> 6-Phospho-D-gluconate. Reaction R02035 (pgl), as in step 2 of module M00008.
(3) 6-Phospho-D-gluconate <=> D-Ribulose 5-phosphate. Reaction R01528 or R10221. No gene is listed for this step.
(4) D-Ribulose 5-phosphate <=> D-Xylulose 5-phosphate. Reaction R01529 (rpe), as in step 4 of module M00007.
(5) From the product of step 3: D-Ribulose 5-phosphate <=> D-Ribose 5-phosphate. Reaction R01056 (rpiA), as in step 5 of module M00007.
(6) D-Ribose 5-phosphate + D-Xylulose 5-phosphate <=> Sedoheptulose 7-phosphate + D-Glyceraldehyde 3-phosphate. Reaction R01641 (tktB), as in step 3 of module M00007.
(7) Sedoheptulose 7-phosphate + D-Glyceraldehyde 3-phosphate <=> D-Erythrose 4-phosphate + D-Fructose 6-phosphate. Reaction R08575 (talB), as in step 2 of module M00007.
(8) D-Erythrose 4-phosphate + D-Xylulose 5-phosphate <=> D-Fructose 6-phosphate + D-Glyceraldehyde 3-phosphate. Reaction R01067 (tktB), as in step 1 of module M00007.
(9) D-Fructose 6-phosphate <=> alpha-D-Glucose 6-phosphate. alpha-D-Glucose 6-phosphate <=> D-Fructose 6-phosphate (R13199, EC 5.3.1.9). Catalysed by glucose-6-phosphate isomerase: CR3_1525.
(10) alpha-D-Glucose 6-phosphate <=> beta-D-Glucose 6-phosphate (R02739, EC 5.3.1.9). Catalysed by glucose-6-phosphate isomerase: CR3_1525.

Reductive citrate cycle (Arnon-Buchanan cycle) (module M00173, partly present)
(1) Acetyl-CoA <=> Pyruvate. Reaction R01196 or R10866. No gene is listed for this step.
(2) Pyruvate <=> Phosphoenolpyruvate. ATP + Pyruvate + H2O <=> AMP + Phosphoenolpyruvate + Orthophosphate (R00199, EC 2.7.9.2). Catalysed by pyruvate, water dikinase: pps (CR3_1174).
(3) Phosphoenolpyruvate <=> Oxaloacetate. Orthophosphate + Oxaloacetate <=> H2O + Phosphoenolpyruvate + CO2 (R00345, EC 4.1.1.31). Catalysed by phosphoenolpyruvate carboxylase: ppc (CR3_0477).
(4) Oxaloacetate <=> (S)-Malate. Reaction R00342 (mdh), as in step 8 of module M00982.
(5) (S)-Malate <=> Fumarate. Reaction R01082 (fumB, CR3_4397, CR3_4550), as in step 7 of module M00982.
(6) Fumarate <=> Succinate. Reaction R02164 (sdhA, sdhB, sdhC, sdhD), as in step 6 of module M00982.
(7) Succinate <=> Succinyl-CoA. ATP + Succinate + CoA <=> ADP + Orthophosphate + Succinyl-CoA (R00405, EC 6.2.1.5). Catalysed by succinyl-CoA synthetase alpha subunit: sucD (CR3_2127), sucD (CR3_4125); succinyl-CoA synthetase beta subunit: sucC (CR3_2128), sucC (CR3_4124).
(8) Succinyl-CoA <=> 2-Oxoglutarate. Reaction R01197. No gene is listed for this step.
(9) 2-Oxoglutarate <=> Isocitrate. Isocitrate + NADP+ <=> 2-Oxoglutarate + CO2 + NADPH + H+ (R00267, EC 1.1.1.42). Catalysed by isocitrate dehydrogenase: icd (CR3_2246).
(10) Isocitrate <=> cis-Aconitate. Isocitrate <=> cis-Aconitate + H2O (R01900, EC 4.2.1.3). Catalysed by aconitate hydratase: acnA.
(11) cis-Aconitate <=> Citrate. Citrate <=> cis-Aconitate + H2O (R01325, EC 4.2.1.3). Catalysed by aconitate hydratase: acnA.
(12) Citrate <=> (3S)-Citryl-CoA. Reaction R01322. No gene is listed for this step.
(13) (3S)-Citryl-CoA <=> Oxaloacetate + Acetyl-CoA. Reaction R00354. No gene is listed for this step.

Phenylacetate degradation, phenylaxetate => acetyl-CoA/succinyl-CoA (module M00878, partly present)
(1) Phenylacetic acid <=> Phenylacetyl-CoA. ATP + Phenylacetic acid + CoA <=> AMP + Diphosphate + Phenylacetyl-CoA (R02539, EC 6.2.1.30). Catalysed by phenylacetate-CoA ligase: paaK (CR3_2440).
(2) Phenylacetyl-CoA <=> 2-(1,2-Epoxy-1,2-dihydrophenyl)acetyl-CoA. Phenylacetyl-CoA + Oxygen + NADPH + H+ <=> 2-(1,2-Epoxy-1,2-dihydrophenyl)acetyl-CoA + H2O + NADP+ (R09838, EC 1.14.13.149). Catalysed by ring-1,2-phenylacetyl-CoA epoxidase subunit PaaA: paaA (CR3_2614); ring-1,2-phenylacetyl-CoA epoxidase subunit PaaB: CR3_2615; ring-1,2-phenylacetyl-CoA epoxidase subunit PaaC: paaC (CR3_2616); ring-1,2-phenylacetyl-CoA epoxidase subunit PaaE: paaE (CR3_2617).
(3) 2-(1,2-Epoxy-1,2-dihydrophenyl)acetyl-CoA <=> 2-Oxepin-2(3H)-ylideneacetyl-CoA (R09837, EC 5.3.3.18). Catalysed by 2-(1,2-epoxy-1,2-dihydrophenyl)acetyl-CoA isomerase: caiD (CR3_1184), paaG (CR3_2438).
(4) 2-Oxepin-2(3H)-ylideneacetyl-CoA <=> 3-Oxo-5,6-dehydrosuberyl-CoA semialdehyde. Reaction R09836. No gene is listed for this step.
(5) 3-Oxo-5,6-dehydrosuberyl-CoA semialdehyde <=> 3-Oxo-5,6-dehydrosuberyl-CoA. Reaction R09820. No gene is listed for this step.
(6) 3-Oxo-5,6-dehydrosuberyl-CoA <=> 5-Carboxy-2-pentenoyl-CoA. 3-Oxo-5,6-dehydrosuberyl-CoA + CoA <=> 5-Carboxy-2-pentenoyl-CoA + Acetyl-CoA (R09839, EC 2.3.1.223). Catalysed by 2-(1,2-epoxy-1,2-dihydrophenyl)acetyl-CoA isomerase: caiD, paaG.
(7) 5-Carboxy-2-pentenoyl-CoA <=> (3S)-3-Hydroxyadipyl-CoA. 5-Carboxy-2-pentenoyl-CoA + H2O <=> (3S)-3-Hydroxyadipyl-CoA (R06942, EC 4.2.1.17). Catalysed by enoyl-CoA hydratase: echA (CR3_2437).
(8) (3S)-3-Hydroxyadipyl-CoA <=> 3-Oxoadipyl-CoA. (3S)-3-Hydroxyadipyl-CoA + NAD+ <=> 3-Oxoadipyl-CoA + NADH + H+ (R06941, EC 1.1.1.157). Catalysed by 3-hydroxybutyryl-CoA dehydrogenase: fadB (CR3_0216), fadB (CR3_0899).
(9) 3-Oxoadipyl-CoA <=> Succinyl-CoA. Succinyl-CoA + Acetyl-CoA <=> CoA + 3-Oxoadipyl-CoA (R00829, EC 2.3.1.16, 2.3.1.174). Catalysed by acetyl-CoA acyltransferase: atoB (CR3_1480), fadA (CR3_0379); 3-oxoadipyl-CoA thiolase: fadA (CR3_4448).

Formaldehyde assimilation, serine pathway (module M00346, partly present)
(1) Glycine <=> L-Serine. 5,10-Methylenetetrahydrofolate + Glycine + H2O <=> Tetrahydrofolate + L-Serine (R00945, EC 2.1.2.1). Catalysed by glycine hydroxymethyltransferase: glyA (CR3_0555).
(2) L-Serine <=> Hydroxypyruvate. Reaction R00588. No gene is listed for this step.
(3) Hydroxypyruvate <=> D-Glycerate. D-Glycerate + NAD+ <=> Hydroxypyruvate + NADH + H+ (R01388, EC 1.1.1.81). Catalysed by glyoxylate/hydroxypyruvate/2-ketogluconate reductase: ldhA (CR3_1876); glyoxylate/hydroxypyruvate reductase: ghrA (CR3_0092).
(4) D-Glycerate <=> 2-Phospho-D-glycerate. D-Glycerate + ATP <=> 2-Phospho-D-glycerate + ADP (R08572, EC 2.7.1.165). Catalysed by glycerate 2-kinase: ttuD (CR3_0396), ttuD (CR3_2756).
(5) 2-Phospho-D-glycerate <=> Phosphoenolpyruvate. 2-Phospho-D-glycerate <=> Phosphoenolpyruvate + H2O (R00658, EC 4.2.1.11). Catalysed by enolase 1/2/3: CR3_0967.
(6) Phosphoenolpyruvate <=> Oxaloacetate. Reaction R00345 (ppc), as in step 3 of module M00173.
(7) Oxaloacetate <=> (S)-Malate. Reaction R00342 (mdh), as in step 8 of module M00982.
(8) (S)-Malate <=> L-Malyl-CoA. Reaction R01256. No gene is listed for this step.
(9) L-Malyl-CoA <=> Glyoxylate. Reaction R00473. No gene is listed for this step.
(10) Glyoxylate <=> Glycine. Reaction R00588. No gene is listed for this step.

Assimilatory sulfate reduction, sulfate => H2S (module M00176, partly present)
(1) Sulfate <=> Adenylyl sulfate. ATP + Sulfate <=> Diphosphate + Adenylyl sulfate (R00529, EC 2.7.7.4). Catalysed by sulfate adenylyltransferase subunit 1: cysN (CR3_2175); sulfate adenylyltransferase subunit 2: cysD (CR3_2176).
(2) Adenylyl sulfate <=> 3'-Phosphoadenylyl sulfate. ATP + Adenylyl sulfate <=> ADP + 3'-Phosphoadenylyl sulfate (R00509, EC 2.7.1.25). Catalysed by adenylylsulfate kinase: cysC (CR3_0514).
(3) 3'-Phosphoadenylyl sulfate <=> Sulfite. Thioredoxin + 3'-Phosphoadenylyl sulfate <=> Thioredoxin disulfide + Sulfite + Adenosine 3',5'-bisphosphate (R02021, EC 1.8.4.8). Catalysed by phosphoadenosine phosphosulfate reductase: cysH (CR3_2177).
(4) Sulfite <=> Hydrogen sulfide. Hydrogen sulfide + 3 NADP+ + 3 H2O <=> Sulfite + 3 NADPH + 3 H+ (R00858, EC 1.8.1.2). Catalysed by sulfite reductase (NADPH) hemoprotein beta-component: cysI (CR3_2179).

Catechol ortho-cleavage, catechol => 3-oxoadipate (module M00568, partly present)
(1) Catechol <=> cis,cis-Muconate. Reaction R00817. No gene is listed for this step.
(2) cis,cis-Muconate <=> (S)-5-Oxo-2,5-dihydrofuran-2-acetate (R06989, EC 5.5.1.1). Catalysed by muconate cycloisomerase: catB (CR3_3275).
(3) (S)-5-Oxo-2,5-dihydrofuran-2-acetate <=> 2-Oxo-2,3-dihydrofuran-5-acetate (R06990, EC 5.3.3.4). Catalysed by muconolactone D-isomerase: catC (CR3_3617).
(4) 2-Oxo-2,3-dihydrofuran-5-acetate <=> 3-Oxoadipate. 2-Oxo-2,3-dihydrofuran-5-acetate + H2O <=> 3-Oxoadipate (R02991, EC 3.1.1.24). Catalysed by 3-oxoadipate enol-lactonase: pcaD (CR3_0056), pcaD (CR3_3028), pcaD (CR3_3618).

Dimethylsulfoniopropionate (DMSP) degradation, demethylation pathway, DMSP => methanethiol (module M00990, partly present)
(1) S,S-Dimethyl-beta-propiothetin <=> 3-(Methylthio)propanoate. Reaction R10333. No gene is listed for this step.
(2) 3-(Methylthio)propanoate <=> 3-(Methylthio)propanoyl-CoA. ATP + 3-(Methylthio)propanoate + CoA <=> AMP + Diphosphate + 3-(Methylthio)propanoyl-CoA (R10820, EC 6.2.1.44). Catalysed by 3-(methylthio)propionyl---CoA ligase: CR3_1488.
(3) 3-(Methylthio)propanoyl-CoA <=> 3-(Methylthio)acryloyl-CoA. 3-(Methylthio)propanoyl-CoA + Acceptor <=> 3-(Methylthio)acryloyl-CoA + Reduced acceptor (R11130, EC 1.3.99.41). Catalysed by 3-(methylsulfanyl)propanoyl-CoA dehydrogenase: CR3_0375, caiA (CR3_0714).
(4) 3-(Methylthio)acryloyl-CoA <=> Methanethiol + Acetaldehyde. Reaction R10936. No gene is listed for this step.

Further reactions
  Acetyl-CoA <=> Malonyl-CoA. ATP + Acetyl-CoA + HCO3- <=> ADP + Orthophosphate + Malonyl-CoA (R00742, EC 6.4.1.2). Catalysed by acetyl-CoA carboxylase, biotin carboxylase subunit: accC (CR3_0152); acetyl-CoA carboxylase carboxyl transferase subunit alpha: accA (CR3_1004); acetyl-CoA carboxylase carboxyl transferase subunit beta: accD (CR3_1891); acetyl-CoA carboxylase biotin carboxyl carrier protein: accB (CR3_0153), accB (CR3_2355); acetyl-CoA/propionyl-CoA/long-chain acyl-CoA carboxylase, biotin carboxylase, biotin carboxyl carrier protein: bccA (CR3_3800).
  3-Hydroxypropionyl-CoA <=> Propenoyl-CoA. 3-Hydroxypropionyl-CoA <=> Propenoyl-CoA + H2O (R03045, EC 4.2.1.17). Catalysed by enoyl-CoA hydratase: echA.
  Propenoyl-CoA <=> Propanoyl-CoA. Propanoyl-CoA + NADP+ <=> Propenoyl-CoA + NADPH + H+ (R00919, EC 1.3.1.-). Catalysed by acrylyl-CoA reductase (NADPH): CR3_2458.
  Propanoyl-CoA <=> (S)-Methylmalonyl-CoA. ATP + Propanoyl-CoA + HCO3- <=> ADP + Orthophosphate + (S)-Methylmalonyl-CoA (R01859, EC 6.4.1.3). Catalysed by acetyl-CoA/propionyl-CoA/long-chain acyl-CoA carboxylase, biotin carboxylase, biotin carboxyl carrier protein: bccA.
  3-Methylfumaryl-CoA <=> (3S)-Citramalyl-CoA. 3-Methylfumaryl-CoA + H2O <=> (3S)-Citramalyl-CoA (R09282, EC 4.2.1.153). Catalysed by 3-methylfumaryl-CoA hydratase: meh (CR3_4507).
  Crotonoyl-CoA <=> (S)-3-Hydroxybutanoyl-CoA. (S)-3-Hydroxybutanoyl-CoA <=> Crotonoyl-CoA + H2O (R03026, EC 4.2.1.17). Catalysed by enoyl-CoA hydratase: echA.
  (S)-3-Hydroxybutanoyl-CoA <=> Acetoacetyl-CoA. (S)-3-Hydroxybutanoyl-CoA + NAD+ <=> Acetoacetyl-CoA + NADH + H+ (R01975, EC 1.1.1.35). Catalysed by 3-hydroxyacyl-CoA dehydrogenase: fadN (CR3_0378), fadN (CR3_1482), fadN (CR3_3304).
  Acetoacetyl-CoA <=> Acetyl-CoA. 2 Acetyl-CoA <=> CoA + Acetoacetyl-CoA (R00238, EC 2.3.1.16, 2.3.1.9). Catalysed by acetyl-CoA C-acetyltransferase: atoB (CR3_0079), atoB, atoB (CR3_1566), atoB (CR3_1570); acetyl-CoA acyltransferase: atoB, fadA.
  2-Hydroxymuconate <=> gamma-Oxalocrotonate (R03966, EC 5.3.2.6). Catalysed by 4-oxalocrotonate tautomerase: xylH (CR3_1983), xylH (CR3_3493).
  2-Hydroxy-5-methyl-cis,cis-muconate <=> 2-Oxo-5-methyl-cis-muconate (R05389, EC 5.3.2.6). Catalysed by 4-oxalocrotonate tautomerase: xylH.
  Acetoacetyl-CoA <=> (R)-3-Hydroxybutanoyl-CoA. (R)-3-Hydroxybutanoyl-CoA + NADP+ <=> Acetoacetyl-CoA + NADPH + H+ (R01977, EC 1.1.1.36). Catalysed by acetoacetyl-CoA reductase: CR3_1569.
  Oxaloacetate + Acetyl-CoA <=> Citrate. Citrate + CoA <=> Acetyl-CoA + H2O + Oxaloacetate (R00351, EC 2.3.3.1, 2.3.3.5). Catalysed by citrate synthase: gltA (CR3_1902), CR3_3672, CR3_3910; 2-methylcitrate synthase: prpC.
  Isocitrate <=> Oxalosuccinate. Isocitrate + NADP+ <=> Oxalosuccinate + NADPH + H+ (R01899, EC 1.1.1.42). Catalysed by isocitrate dehydrogenase: icd.
  Oxalosuccinate <=> 2-Oxoglutarate. Oxalosuccinate <=> 2-Oxoglutarate + CO2 (R00268, EC 1.1.1.42). Catalysed by isocitrate dehydrogenase: icd.
  2-Oxoglutarate <=> L-Glutamate. L-Glutamate + NADP+ + H2O <=> 2-Oxoglutarate + Ammonia + NADPH + H+ (R00248, EC 1.4.1.13, 1.4.1.3, 1.4.1.4). Catalysed by glutamate dehydrogenase (NAD(P)+): gdhA (CR3_0389); glutamate dehydrogenase (NADP+): CR3_4141; glutamate synthase (NADPH) large chain: gltB (CR3_2538); glutamate synthase (NADPH) small chain: gltD (CR3_2537).
  5-Aminopentanoate <=> 5-Oxopentanoate. 5-Aminopentanoate + 2-Oxoglutarate <=> 5-Oxopentanoate + L-Glutamate (R02274, EC 2.6.1.48). Catalysed by 4-aminobutyrate aminotransferase / (S)-3-amino-2-methylpropionate transaminase / 5-aminovalerate transaminase: puuE (CR3_3229).
  5-Oxopentanoate <=> Glutarate. 5-Oxopentanoate + NAD+ + H2O <=> Glutarate + NADH + H+ (R02401, EC 1.2.1.20). Catalysed by succinate-semialdehyde dehydrogenase / glutarate-semialdehyde dehydrogenase: gabD (CR3_0540), gabD (CR3_3150), gabD (CR3_3230), gabD (CR3_3596).
  Glutarate <=> Glutaryl-CoA. Glutarate + Succinyl-CoA <=> Glutaryl-CoA + Succinate (R13035, EC 2.8.3.-). Catalysed by glutaryl-CoA transferase: frc (CR3_0614), caiB (CR3_3897).
  Glutaryl-CoA <=> Crotonoyl-CoA. Glutaryl-CoA + Electron-transferring flavoprotein <=> Crotonoyl-CoA + Reduced electron-transferring flavoprotein + CO2 (R02488, EC 1.3.8.6). Catalysed by glutaryl-CoA dehydrogenase: gcdH (CR3_0571).
  D-Lysine <=> 6-Amino-2-oxohexanoate (R13034). Catalysed by D-lysine oxidase: dadA (CR3_1815).
  Delta1-Piperideine-2-carboxylate <=> L-Pipecolate. L-Pipecolate + NADP+ <=> Delta1-Piperideine-2-carboxylate + NADPH + H+ (R02203, EC 1.5.1.1). Catalysed by 1-piperideine-2-carboxylate/1-pyrroline-2-carboxylate reductase [NAD(P)H]: CR3_2832.
  L-2-Aminoadipate 6-semialdehyde <=> L-2-Aminoadipate (R13037). Catalysed by L-aminoadipate-semialdehyde dehydrogenase: putA (CR3_2485).
  trans-3-Hydroxycinnamate <=> trans-2,3-Dihydroxycinnamate. trans-3-Hydroxycinnamate + Oxygen + NADH + H+ <=> trans-2,3-Dihydroxycinnamate + H2O + NAD+ (R06787, EC 1.14.13.127). Catalysed by 3-(3-hydroxy-phenyl)propionate hydroxylase: mhpA (CR3_3181), mhpA (CR3_4109).
  Acetyl phosphate <=> Acetyl-CoA. Acetyl-CoA + Orthophosphate <=> CoA + Acetyl phosphate (R00230, EC 2.3.1.8). Catalysed by phosphate acetyltransferase: CR3_4155.
  Acetate <=> Acetyl-CoA. ATP + Acetate + CoA <=> AMP + Diphosphate + Acetyl-CoA (R00235, EC 6.2.1.1). Catalysed by acetyl-CoA synthetase: acs (CR3_0973), acs (CR3_1824).
  10-Formyltetrahydrofolate <=> 5,10-Methenyltetrahydrofolate. 5,10-Methenyltetrahydrofolate + H2O <=> 10-Formyltetrahydrofolate + H+ (R01655, EC 3.5.4.9). Catalysed by methylenetetrahydrofolate dehydrogenase (NADP+) / methenyltetrahydrofolate cyclohydrolase: folD (CR3_1613).
  5,10-Methenyltetrahydrofolate <=> 5,10-Methylenetetrahydrofolate. 5,10-Methylenetetrahydrofolate + NADP+ <=> 5,10-Methenyltetrahydrofolate + NADPH (R01220, EC 1.5.1.5). Catalysed by methylenetetrahydrofolate dehydrogenase (NADP+) / methenyltetrahydrofolate cyclohydrolase: folD.
  5,10-Methylenetetrahydrofolate <=> 5-Methyltetrahydrofolate. 5-Methyltetrahydrofolate + NAD+ <=> 5,10-Methylenetetrahydrofolate + NADH + H+ (R07168, EC 1.5.1.54). Catalysed by methylenetetrahydrofolate reductase (NADH): CR3_0158.
  (2R)-3-Sulfolactate <=> 3-Sulfopyruvate. (2R)-3-Sulfolactate + NAD+ <=> 3-Sulfopyruvate + NADH + H+ (R07136, EC 1.1.1.37). Catalysed by malate dehydrogenase: mdh.
  D-Galactonate <=> 2-Dehydro-3-deoxy-D-galactonate. D-Galactonate <=> 2-Dehydro-3-deoxy-D-galactonate + H2O (R03033, EC 4.2.1.6). Catalysed by galactonate dehydratase: dgoD (CR3_3728).
  L-Aspartate <=> 4-Phospho-L-aspartate. ATP + L-Aspartate <=> ADP + 4-Phospho-L-aspartate (R00480, EC 2.7.2.4). Catalysed by aspartate kinase: lysC (CR3_1006).
  4-Phospho-L-aspartate <=> L-Aspartate 4-semialdehyde. L-Aspartate 4-semialdehyde + Orthophosphate + NADP+ <=> 4-Phospho-L-aspartate + NADPH + H+ (R02291, EC 1.2.1.11). Catalysed by aspartate-semialdehyde dehydrogenase: asd (CR3_1897).
  5-Carboxymethyl-2-hydroxymuconate <=> 5-Carboxy-2-oxohept-3-enedioate (R04379, EC 5.3.3.10). Catalysed by 5-carboxymethyl-2-hydroxymuconate isomerase: hpcD (CR3_3548).
  2-Dehydro-3-deoxy-D-gluconate <=> 2-Dehydro-3-deoxy-6-phospho-D-gluconate. ATP + 2-Dehydro-3-deoxy-D-gluconate <=> ADP + 2-Dehydro-3-deoxy-6-phospho-D-gluconate (R01541, EC 2.7.1.45). Catalysed by 2-dehydro-3-deoxygluconokinase: kdgK (CR3_3516).
  3-Oxopropanoate <=> Acetyl-CoA. 3-Oxopropanoate + CoA + NAD+ <=> Acetyl-CoA + CO2 + NADH + H+ (R00705, EC 1.2.1.18, 1.2.1.27). Catalysed by malonate-semialdehyde dehydrogenase (acetylating) / methylmalonate-semialdehyde dehydrogenase: mmsA (CR3_3344), mmsA (CR3_3502).
  3-Oxopropanoate <=> Acetyl-CoA. 3-Oxopropanoate + CoA + NADP+ <=> Acetyl-CoA + CO2 + NADPH + H+ (R00706, EC 1.2.1.18). Catalysed by malonate-semialdehyde dehydrogenase (acetylating) / methylmalonate-semialdehyde dehydrogenase: mmsA.
  (S)-Malate <=> Pyruvate + CO2. (S)-Malate + NADP+ <=> Pyruvate + CO2 + NADPH + H+ (R00216, EC 1.1.1.40). Catalysed by malate dehydrogenase (oxaloacetate-decarboxylating)(NADP+): CR3_2338.
  Nitrite <=> Ammonia. Ammonia + 3 NAD+ + 2 H2O <=> Nitrite + 3 NADH + 3 H+ (R00787, EC 1.7.1.15, 1.7.1.4). Catalysed by nitrite reductase (NADH) large subunit: nirB (CR3_4248); nitrite reductase (NADH) small subunit: nirD (CR3_4249); nitrite reductase [NAD(P)H] large subunit: nirB (CR3_4250).
  Nitrite <=> Ammonia. Ammonia + 3 NADP+ + 2 H2O <=> Nitrite + 3 NADPH + 3 H+ (R00789, EC 1.7.1.4). Catalysed by nitrite reductase [NAD(P)H] large subunit: nirB.
  Thiosulfate <=> Sulfate. Thiosulfate + 5 H2O + 8 Ferricytochrome c <=> 2 Sulfate + 8 Ferrocytochrome c + 10 H+ (R10151). Catalysed by L-cysteine S-thiosulfotransferase: CR3_2728; L-cysteine S-thiosulfotransferase: CR3_2727; S-sulfosulfanyl-L-cysteine sulfohydrolase: ushA (CR3_2725); sulfane dehydrogenase subunit SoxC: soxC (CR3_2734); sulfur-oxidizing protein SoxY: CR3_1416, soxY (CR3_2731); sulfur-oxidizing protein SoxZ: soxZ (CR3_2730); S-disulfanyl-L-cysteine oxidoreductase SoxD: CR3_2733.
  Hydrogen sulfide <=> Sulfur. Hydrogen sulfide + 2 Ferricytochrome c <=> Sulfur + 2 Ferrocytochrome c + 2 H+ (R09499, EC 1.8.2.3). Catalysed by sulfide dehydrogenase [flavocytochrome c] flavoprotein chain: CR3_2737; cytochrome subunit of sulfide dehydrogenase: CR3_2738.
  Acetaldehyde <=> Acetate. Acetaldehyde + NAD+ + H2O <=> Acetate + NADH + H+ (R00710, EC 1.2.1.3). Catalysed by aldehyde dehydrogenase (NAD+): betB (CR3_1231), putA (CR3_1990), putA (CR3_4330).
  Acetate <=> Acetyl-CoA. ATP + Acetate + CoA <=> ADP + Acetyl-CoA + Orthophosphate (R00229, EC 6.2.1.13). Catalysed by acetate---CoA ligase (ADP-forming): CR3_0151, CR3_1201, bioW (CR3_3015), CR3_4258, CR3_4493.
  Acetaldehyde <=> Acetate. Acetaldehyde + NADP+ + H2O <=> Acetate + NADPH + H+ (R00711, EC 1.2.1.-). Catalysed by aldehyde dehydrogenase: aldB (CR3_1409).
  Glycolate <=> Glyoxylate. Glycolate + NADP+ <=> Glyoxylate + NADPH + H+ (R00465, EC 1.1.1.79). Catalysed by glyoxylate/hydroxypyruvate/2-ketogluconate reductase: ldhA; glyoxylate/hydroxypyruvate reductase: ghrA.
  Glycolate <=> Glyoxylate. Glycolate + Oxygen <=> Glyoxylate + Hydrogen peroxide (R00475, EC 1.1.3.15). Catalysed by glycolate dehydrogenase FAD-linked subunit: glcD (CR3_2280); glycolate dehydrogenase FAD-binding subunit: glcE (CR3_2282); glycolate dehydrogenase iron-sulfur subunit: glpC (CR3_2283).
  Glycolate <=> Glyoxylate. Glycolate + Acceptor <=> Glyoxylate + Reduced acceptor (R00476, EC 1.1.99.14). Catalysed by glycolate dehydrogenase FAD-linked subunit: glcD; glycolate dehydrogenase FAD-binding subunit: glcE; glycolate dehydrogenase iron-sulfur subunit: glpC.
  Fumarate + Acetoacetate <=> 4-Fumarylacetoacetate. Acetoacetate + Fumarate <=> 4-Fumarylacetoacetate + H2O (R01364, EC 3.7.1.2). Catalysed by fumarylacetoacetase: fahA (CR3_4107).
  (S)-Malate <=> Glyoxylate. (S)-Malate + CoA <=> Acetyl-CoA + H2O + Glyoxylate (R00472, EC 2.3.3.9). Catalysed by malate synthase: glcB (CR3_1126).
  Pyruvate <=> Phosphoenolpyruvate. ATP + Pyruvate <=> ADP + Phosphoenolpyruvate (R00200, EC 2.7.1.40). Catalysed by pyruvate kinase: pyk (CR3_2109), pyk (CR3_2757).
  Phosphonoacetaldehyde <=> Phosphonoacetate. Phosphonoacetaldehyde + NAD+ + H2O <=> Phosphonoacetate + NADH + H+ (R04251, EC 1.2.1.-). Catalysed by phosphonoacetaldehyde dehydrogenase: putA (CR3_4143).
  Phosphonoacetate <=> Acetate. Phosphonoacetate + H2O <=> Acetate + Orthophosphate (R00318, EC 3.11.1.2). Catalysed by phosphonoacetate hydrolase: CR3_4144.
  Pyruvate <=> Acetyl-CoA. Pyruvate + CoA + NAD+ <=> Acetyl-CoA + CO2 + NADH + H+ (R00209, EC 1.2.1.104). Catalysed by pyruvate dehydrogenase E1 component: aceE (CR3_1610); dihydrolipoyl dehydrogenase: CR3_1608, CR3_1653, CR3_4367; pyruvate dehydrogenase E2 component (dihydrolipoyllysine-residue acetyltransferase): aceF (CR3_1609).
  Pyruvate + Succinate semialdehyde <=> 2,4-Dihydroxyhept-2-enedioate. Succinate semialdehyde + Pyruvate <=> 2,4-Dihydroxyhept-2-enedioate (R01647, EC 4.1.2.52). Catalysed by 4-hydroxy-2-oxoheptanedioate aldolase: hpaI (CR3_3597), hpaI (CR3_3857).
  Succinate semialdehyde <=> Succinate. Succinate semialdehyde + NAD+ + H2O <=> Succinate + NADH + H+ (R00713, EC 1.2.1.16). Catalysed by succinate-semialdehyde dehydrogenase / glutarate-semialdehyde dehydrogenase: gabD.
  Succinate semialdehyde <=> Succinate. Succinate semialdehyde + NADP+ + H2O <=> Succinate + NADPH + H+ (R00714, EC 1.2.1.16, 1.2.1.79). Catalysed by succinate-semialdehyde dehydrogenase / glutarate-semialdehyde dehydrogenase: gabD.
  (S)-3-Hydroxybutanoyl-CoA <=> Acetoacetyl-CoA. (S)-3-Hydroxybutanoyl-CoA + NADP+ <=> Acetoacetyl-CoA + NADPH + H+ (R01976, EC 1.1.1.157). Catalysed by 3-hydroxybutyryl-CoA dehydrogenase: fadB.
  3-Methyl-cis,cis-hexadienedioate <=> 3-Methylmuconolactone (R09229, EC 5.5.1.1). Catalysed by muconate cycloisomerase: catB.
  Oxaloacetate <=> Phosphoenolpyruvate. GTP + Oxaloacetate <=> GDP + Phosphoenolpyruvate + CO2 (R00431, EC 4.1.1.32). Catalysed by phosphoenolpyruvate carboxykinase (GTP): pckA (CR3_2874).
  Oxaloacetate <=> Phosphoenolpyruvate. ITP + Oxaloacetate <=> IDP + Phosphoenolpyruvate + CO2 (R00726, EC 4.1.1.32). Catalysed by phosphoenolpyruvate carboxykinase (GTP): pckA.
  Adipyl-CoA <=> 5-Carboxy-2-pentenoyl-CoA. Adipyl-CoA + FAD <=> 5-Carboxy-2-pentenoyl-CoA + FADH2 (R06943, EC 1.3.99.-). Catalysed by acyl-CoA dehydrogenase: CR3_3611.
  L-Glutamate <=> L-Glutamine. 2 L-Glutamate + NADP+ <=> L-Glutamine + 2-Oxoglutarate + NADPH + H+ (R00114, EC 1.4.1.13). Catalysed by glutamate synthase (NADPH) large chain: gltB; glutamate synthase (NADPH) small chain: gltD.
  L-Glutamate <=> 2-Oxoglutarate. L-Glutamate + NAD+ + H2O <=> 2-Oxoglutarate + Ammonia + NADH + H+ (R00243, EC 1.4.1.2, 1.4.1.3). Catalysed by glutamate dehydrogenase (NAD(P)+): gdhA; glutamate dehydrogenase: CR3_1623.
  2-Oxoglutarate <=> Succinyl-CoA. 2-Oxoglutarate + CoA + NAD+ <=> Succinyl-CoA + CO2 + NADH + H+ (R08549, EC 1.2.1.105). Catalysed by 2-oxoglutarate dehydrogenase E1 component: sucA (CR3_1655); dihydrolipoyl dehydrogenase: CR3_1608, CR3_1653, CR3_4367; 2-oxoglutarate dehydrogenase E2 component (dihydrolipoamide succinyltransferase): sucB (CR3_1654).
  4-Aminobutanoate <=> Succinate semialdehyde. 4-Aminobutanoate + 2-Oxoglutarate <=> Succinate semialdehyde + L-Glutamate (R01648, EC 2.6.1.19). Catalysed by 4-aminobutyrate aminotransferase: puuE.
  L-Glutamate <=> L-Glutamyl-tRNA(Glu). tRNA(Glu) + L-Glutamate + ATP <=> L-Glutamyl-tRNA(Glu) + Diphosphate + AMP (R05578, EC 6.1.1.17). Catalysed by glutamyl-tRNA synthetase: earS (CR3_1736).
  L-Glutamyl-tRNA(Glu) <=> (S)-4-Amino-5-oxopentanoate. L-Glutamyl-tRNA(Glu) + NADPH + H+ <=> (S)-4-Amino-5-oxopentanoate + tRNA(Glu) + NADP+ (R04109, EC 1.2.1.70). Catalysed by glutamyl-tRNA reductase: hemA (CR3_2479).
  (S)-4-Amino-5-oxopentanoate <=> 5-Aminolevulinate. 5-Aminolevulinate <=> (S)-4-Amino-5-oxopentanoate (R02272, EC 5.4.3.8). Catalysed by glutamate-1-semialdehyde 2,1-aminomutase: hemL (CR3_1993).
  5-Aminolevulinate <=> Porphobilinogen. 2 5-Aminolevulinate <=> Porphobilinogen + 2 H2O (R00036, EC 4.2.1.24). Catalysed by porphobilinogen synthase: hemB (CR3_2555).
